KBase model GCF_000024065.1: Citric Acid Cycle
Organism: Jonesia denitrificans DSM 20603
3 reactions and 5 genes.
The model file names no subsystems; reactions are grouped by the subsystem or pathway that their identifiers have in BiGG, VMH, KEGG or MetaCyc, so a group may be only a fragment of its pathway.

1. fumarate reductase (rxn08528_c0), EC 1.3.99.1
   Fumarate + 2-Demethylmenaquinol 8 <=> Succinate + 2-Demethylmenaquinone 8  (cytosol)
   Genes: JDEN_RS04100 or (JDEN_RS04105 and JDEN_RS04110) or (JDEN_RS04100 and JDEN_RS04095)

2. fumarate reductase (rxn08527_c0), EC 1.3.99.1
   Fumarate + Menaquinol 8 <=> Succinate + Menaquinone 8  (cytosol)
   Genes: JDEN_RS04100 or (JDEN_RS04105 and JDEN_RS04110) or (JDEN_RS04100 and JDEN_RS04095)

3. Malate dehydrogenase (menaquinone 8 as acceptor) (rxn08901_c0), EC 1.1.99.16
   L-Malate + Menaquinone 8 => Oxaloacetate + Menaquinol 8  (cytosol)
   Genes: JDEN_RS07915

Genes: JDEN_RS04100, JDEN_RS04105, JDEN_RS04110, JDEN_RS04095, JDEN_RS07915